One subsystem of v4.1.2 (Halion1/dFBA-Y.lipo), a genome-scale metabolic model of Yarrowia lipolytica: 106 reactions and 33 genes.

1. acetyl-CoA C-acyltransferase (palmitoyl-CoA), EC 2.3.1.16
   3-oxooctadecanoyl-CoA + CoA → acetyl-CoA + palmitoyl-CoA  (peroxisome)
   Genes: YALI0E18568g
   Note: Reaction included due to orthology and bidirectional BLAST with S. cerevisiae gene, added by getModelFromHomology

2. acyl-CoA oxidase (hexadecanoyl-CoA), EC 1.3.3.6
   oxygen + palmitoyl-CoA → hexadec-2-enoyl-CoA + hydrogen peroxide  (peroxisome)
   Genes: YALI0D24750g

3. fatty-acid--CoA ligase (hexadecanoate), EC 6.2.1.3
   ATP + CoA + palmitate ⇌ AMP + palmitoyl-CoA + diphosphate  (peroxisome)
   Genes: YALI0E16016g
   Note: Reaction included due to orthology with S. cerevisiae gene

4. acetyl-CoA C-acyltransferase (tetracosanoyl-CoA), EC 2.3.1.16
   3-oxohexacosanoyl-CoA + CoA → acetyl-CoA + tetracosanoyl-CoA  (peroxisome)
   Genes: YALI0E18568g
   Note: Reaction included due to orthology and bidirectional BLAST with S. cerevisiae gene, added by getModelFromHomology

5. acyl-CoA oxidase (tetracosanoyl-CoA), EC 1.3.3.6
   oxygen + tetracosanoyl-CoA → hydrogen peroxide + trans-tetracos-2-enoyl-CoA  (peroxisome)
   Genes: YALI0E32835g or YALI0E06567g or YALI0D24750g or YALI0C23859g or YALI0E27654g or YALI0F10857g
   Evidence: PMID 12697341
   Note: POX2, POX4, POX5

6. acetyl-CoA C-acyltransferase (myristoyl-CoA), EC 2.3.1.16
   3-oxopalmitoyl-CoA + CoA → acetyl-CoA + myristoyl-CoA  (peroxisome)
   Genes: YALI0E18568g
   Note: Reaction included due to orthology and bidirectional BLAST with S. cerevisiae gene, added by getModelFromHomology

7. acyl-CoA oxidase (tetradecanoyl-CoA), EC 1.3.3.6
   myristoyl-CoA + oxygen → hydrogen peroxide + trans-tetradec-2-enoyl-CoA  (peroxisome)
   Genes: YALI0D24750g

8. fatty-acid--CoA ligase (tetradecanoate), EC 6.2.1.3
   ATP + CoA + myristate ⇌ AMP + myristoyl-CoA + diphosphate  (peroxisome)
   Genes: YALI0E16016g
   Note: Reaction included due to orthology with S. cerevisiae gene

9. acetyl-CoA C-acetyltransferase, EC 2.3.1.9
   2 acetyl-CoA → acetoacetyl-CoA + CoA  (cytoplasm)
   Genes: YALI0B08536g or YALI0E11099g

10. acetyl-CoA C-acetyltransferase, EC 2.3.1.9
   2 acetyl-CoA → acetoacetyl-CoA + CoA  (mitochondrion)
   Genes: YALI0B08536g or YALI0E11099g

11. acetyl-CoA C-acyltransferase (lauroyl-CoA), EC 2.3.1.16
   3-oxotetradecanoyl-CoA + CoA → acetyl-CoA + lauroyl-CoA  (peroxisome)
   Genes: YALI0E18568g
   Note: Reaction included due to orthology and bidirectional BLAST with S. cerevisiae gene, added by getModelFromHomology

12. acyl-CoA oxidase (dodecanoyl-CoA), EC 1.3.3.6
   lauroyl-CoA + oxygen → hydrogen peroxide + trans-dodec-2-enoyl-CoA  (peroxisome)
   Genes: YALI0D24750g

13. fatty-acid--CoA ligase (dodecanoate), EC 6.2.1.3
   ATP + CoA + laurate ⇌ AMP + lauroyl-CoA + diphosphate  (peroxisome)
   Genes: YALI0E16016g
   Note: Reaction included due to orthology with S. cerevisiae gene

14. acetyl-CoA C-acyltransferase (octanoyl-CoA), EC 2.3.1.16
   3-oxodecanoyl-CoA + CoA → acetyl-CoA + octanoyl-CoA  (peroxisome)
   Genes: YALI0E18568g
   Note: Reaction included due to orthology and bidirectional BLAST with S. cerevisiae gene, added by getModelFromHomology

15. fatty-acid--CoA ligase (octanoate), EC 6.2.1.3
   ATP + CoA + octanoate ⇌ AMP + octanoyl-CoA + diphosphate  (peroxisome)
   Genes: YALI0E16016g
   Note: Reaction included due to orthology with S. cerevisiae gene

16. acyl-CoA oxidase (octanoyl-CoA), EC 1.3.3.6
   octanoyl-CoA + oxygen → hydrogen peroxide + trans-oct-2-enoyl-CoA  (peroxisome)
   Genes: YALI0D24750g or YALI0D27654g or YALI0C23859g
   Evidence: PMID 12697341
   Note: POX3, POX4, POX5

17. acetyl-CoA C-acyltransferase (decanoyl-CoA), EC 2.3.1.16
   3-oxolauroyl-CoA + CoA → acetyl-CoA + decanoyl-CoA  (peroxisome)
   Genes: YALI0E18568g
   Note: Reaction included due to orthology and bidirectional BLAST with S. cerevisiae gene, added by getModelFromHomology

18. acyl-CoA oxidase (decanoyl-CoA), EC 1.3.3.6
   decanoyl-CoA + oxygen → hydrogen peroxide + trans-dec-2-enoyl-CoA  (peroxisome)
   Genes: YALI0D24750g

19. fatty-acid--CoA ligase (decanoate), EC 6.2.1.3
   ATP + CoA + decanoate ⇌ AMP + decanoyl-CoA + diphosphate  (peroxisome)
   Genes: YALI0E16016g
   Note: Reaction included due to orthology with S. cerevisiae gene

20. acetyl-Coa carboxylase, EC 6.3.4.14, 6.4.1.2
   acetyl-CoA + ATP + bicarbonate → ADP + H+ + phosphate + malonyl-CoA  (mitochondrion)
   Genes: YALI0C11407g
   Evidence: PMID 14761959
   Note: Reaction included due to bidirectional BLAST with S. cerevisiae gene, added by getModelFromHomology

21. malonyl-CoA-ACP transacylase, EC 2.3.1.39
   ACP1 + malonyl-CoA ⇌ carboxyacetyl-ACP + CoA  (mitochondrion)
   Genes: (YALI0F30679g and YALI0A19096g and YALI0C19624g and YALI0D14850g) or (YALI0D24629g and YALI0F29975g and YALI0E18590g)
   Evidence: PMID 15387819
   Note: Reaction curated in iYali4.0

22. B-ketoacyl-ACP synthase (acetoacetyl-ACP), EC 2.3.1.41
   acetyl-ACP + carboxyacetyl-ACP + H+ → CO2 + ACP1 + acetoacetyl-ACP  (mitochondrion)
   Genes: (YALI0F30679g and YALI0D14850g) or (YALI0F30679g and YALI0D24629g)
   Evidence: PMID 8412701
   Note: Reaction included due to orthology and bidirectional BLAST with S. cerevisiae gene, added by getModelFromHomology, manual curated grRules

23. 3-oxoacyl-ACP reductase (3-hydroxybutanoyl-ACP), EC 1.1.1.100
   H+ + NADPH + acetoacetyl-ACP → NADP(+) + 3-hydroxybutanoyl-ACP  (mitochondrion)
   Genes: YALI0C19965g or YALI0D05929g or YALI0F29975g
   Evidence: PMID 9388293
   Note: Reaction included due to orthology with S. cerevisiae gene, added by getModelFromHomology

24. B-ketoacyl-ACP synthase (3-oxo-hexanoyl-ACP), EC 2.3.1.41
   carboxyacetyl-ACP + H+ + butanoyl-ACP → CO2 + ACP1 + 3-oxo-hexanoyl-ACP  (mitochondrion)
   Genes: (YALI0F30679g and YALI0D14850g) or (YALI0F30679g and YALI0D24629g)
   Evidence: PMID 8412701
   Note: Reaction included due to orthology and bidirectional BLAST with S. cerevisiae gene, added by getModelFromHomology, manual curated grRules

25. 3-oxoacyl-ACP reductase (3-hydroxyhexanoyl-ACP), EC 1.1.1.100
   H+ + NADPH + 3-oxo-hexanoyl-ACP → NADP(+) + 3-hydroxyhexanoyl-ACP  (mitochondrion)
   Genes: YALI0C19965g or YALI0D05929g or YALI0F29975g
   Evidence: PMID 9388293
   Note: Reaction included due to orthology with S. cerevisiae gene, added by getModelFromHomology

26. B-ketoacyl-ACP synthase (3-oxo-octanoyl-ACP), EC 2.3.1.41
   carboxyacetyl-ACP + H+ + hexanoyl-ACP → CO2 + ACP1 + 3-oxo-octanoyl-ACP  (mitochondrion)
   Genes: (YALI0F30679g and YALI0D14850g) or (YALI0F30679g and YALI0D24629g)
   Evidence: PMID 8412701
   Note: Reaction included due to orthology and bidirectional BLAST with S. cerevisiae gene, added by getModelFromHomology, manual curated grRules

27. 3-oxoacyl-ACP reductase (3-hydroxyoctanoyl-ACP), EC 1.1.1.100
   H+ + NADPH + 3-oxo-octanoyl-ACP → NADP(+) + 3-hydroxyoctanoyl-ACP  (mitochondrion)
   Genes: YALI0C19965g or YALI0D05929g or YALI0F29975g
   Evidence: PMID 9388293
   Note: Reaction included due to orthology with S. cerevisiae gene, added by getModelFromHomology

28. acetyl-CoA carboxylase, reaction, EC 6.3.4.14
   acetyl-CoA + ATP + bicarbonate → ADP + H+ + malonyl-CoA + phosphate  (cytoplasm)
   Genes: YALI0E30591g and YALI0C11407g
   Note: Reaction included due to orthology and bidirectional BLAST with S. cerevisiae gene, added by getModelFromHomology

29. fatty-acyl-CoA synthase (n-C16:0CoA), EC 2.3.1.86
   acetyl-CoA + 21 H+ + 7 malonyl-CoA + 14 NADPH → 7 CO2 + 7 CoA + 7 H2O + 14 NADP(+) + palmitoyl-CoA  (cytoplasm)
   Genes: YALI0B15059g and YALI0B19382g
   Evidence: PMID 22345606
   Note: Reaction included due to orthology and bidirectional BLAST with S. cerevisiae gene, added by getModelFromHomology

30. fatty-acyl-CoA synthase (n-C18:0CoA), EC 2.3.1.86
   acetyl-CoA + 24 H+ + 8 malonyl-CoA + 16 NADPH → 8 CO2 + 8 CoA + 8 H2O + 16 NADP(+) + stearoyl-CoA  (cytoplasm)
   Genes: YALI0B15059g and YALI0B19382g
   Evidence: PMID 22345606
   Note: Reaction included due to orthology and bidirectional BLAST with S. cerevisiae gene, added by getModelFromHomology

31. acyl-CoA oxidase (hexacosanoyl-CoA), EC 1.3.3.6
   hexacosanoyl-CoA + oxygen → hydrogen peroxide + trans-hexacos-2-enoyl-CoA  (peroxisome)
   Genes: YALI0D24750g

32. fatty acid oxidation (C18:2)
   8 CoA + 8 H2O + 8 NAD + 6 oxygen + octadec-9-ynoyl-CoA → 9 acetyl-CoA + 8 H+ + 6 hydrogen peroxide + 8 NADH  (peroxisome)
   Genes: YALI0C23859g or YALI0D24750g or YALI0E06567g or YALI0E27654g or YALI0E32835g or (YALI0F10857g and YALI0E18568g and YALI0E15378g and YALI0F22121g)
   Note: Reaction curated in iYali4.0

33. enoyl-ACP reductase (butanoyl-ACP), EC 1.3.1.104
   H+ + NADPH + trans-but-2-enoyl-ACP → NADP(+) + butanoyl-ACP  (mitochondrion)
   Genes: YALI0C19624g
   Evidence: PMID 11509667
   Note: Reaction included due to orthology and bidirectional BLAST with S. cerevisiae gene, added by getModelFromHomology

34. enoyl-ACP reductase (hexanoyl-ACP), EC 1.3.1.104
   H+ + NADPH + trans-hex-2-enoyl-ACP → NADP(+) + hexanoyl-ACP  (mitochondrion)
   Genes: YALI0C19624g
   Evidence: PMID 11509667
   Note: Reaction included due to orthology and bidirectional BLAST with S. cerevisiae gene, added by getModelFromHomology

35. enoyl-ACP reductase (octanoyl-ACP), EC 1.3.1.104
   H+ + NADPH + trans-oct-2-enoyl-ACP → NADP(+) + octanoyl-ACP  (mitochondrion)
   Genes: YALI0C19624g
   Evidence: PMID 11509667
   Note: Reaction included due to orthology and bidirectional BLAST with S. cerevisiae gene, added by getModelFromHomology

36. fatty-acid--CoA ligase (dodecanoate), ER membrane, EC 6.2.1.3
   CoA + ATP + laurate ⇌ lauroyl-CoA + AMP + diphosphate  (endoplasmic reticulum membrane)
   Genes: YALI0D17864g
   Evidence: PMID 22345606
   Note: Reaction included due to orthology and bidirectional BLAST with S. cerevisiae gene, added by getModelFromHomology

37. elongase I (3-oxotetradecanoyl-CoA), EC 2.3.1.199
   lauroyl-CoA + malonyl-CoA + H+ → CO2 + CoA + 3-oxotetradecanoyl-CoA  (endoplasmic reticulum membrane)
   Genes: YALI0B20196g
   Evidence: PMID 22345606
   Note: Reaction included due to bidirectional BLAST with S. cerevisiae gene, added by getModelFromHomology

38. B-ketoacyl-CoA reductase ((S)-3-hydroxytetradecanoyl-CoA), EC 1.1.1.330
   H+ + 3-oxotetradecanoyl-CoA + NADPH → NADP(+) + (S)-3-hydroxytetradecanoyl-CoA  (endoplasmic reticulum membrane)
   Genes: YALI0A06787g
   Evidence: PMID 22345606
   Note: Reaction included due to orthology and bidirectional BLAST with S. cerevisiae gene, added by getModelFromHomology

39. B-hydroxyacyl-CoA dehydratase (trans-tetradec-2-enoyl-CoA), EC 4.2.1.134
   (S)-3-hydroxytetradecanoyl-CoA ⇌ H2O + trans-tetradec-2-enoyl-CoA  (endoplasmic reticulum membrane)
   Genes: YALI0F11935g
   Evidence: PMID 22345606
   Note: Reaction included due to orthology with S. cerevisiae gene, added by getModelFromHomology

40. trans-2-enoyl-CoA reductase (n-C14:0CoA), EC 1.3.1.93
   H+ + NADPH + trans-tetradec-2-enoyl-CoA → myristoyl-CoA + NADP(+)  (endoplasmic reticulum membrane)
   Genes: YALI0A04983g
   Evidence: PMID 22345606
   Note: Reaction included due to orthology with S. cerevisiae gene, added by getModelFromHomology

41. elongase I (3-oxopalmitoyl-CoA), EC 2.3.1.199
   malonyl-CoA + H+ + myristoyl-CoA → CO2 + CoA + 3-oxopalmitoyl-CoA  (endoplasmic reticulum membrane)
   Genes: YALI0B20196g
   Evidence: PMID 22345606
   Note: Reaction included due to bidirectional BLAST with S. cerevisiae gene, added by getModelFromHomology

42. B-ketoacyl-CoA reductase ((S)-3-hydroxypalmitoyl-CoA), EC 1.1.1.330
   H+ + 3-oxopalmitoyl-CoA + NADPH → NADP(+) + (S)-3-hydroxypalmitoyl-CoA  (endoplasmic reticulum membrane)
   Genes: YALI0A06787g
   Evidence: PMID 22345606
   Note: Reaction included due to orthology and bidirectional BLAST with S. cerevisiae gene, added by getModelFromHomology

43. B-hydroxyacyl-CoA dehydratase (trans-hexadec-2-enoyl-CoA), EC 4.2.1.134
   (S)-3-hydroxypalmitoyl-CoA ⇌ H2O + trans-hexadec-2-enoyl-CoA  (endoplasmic reticulum membrane)
   Genes: YALI0F11935g
   Evidence: PMID 22345606
   Note: Reaction included due to orthology with S. cerevisiae gene, added by getModelFromHomology

44. trans-2-enoyl-CoA reductase (n-C16:0CoA), EC 1.3.1.93
   H+ + NADPH + trans-hexadec-2-enoyl-CoA → palmitoyl-CoA + NADP(+)  (endoplasmic reticulum membrane)
   Genes: YALI0A04983g
   Evidence: PMID 22345606
   Note: Reaction included due to orthology with S. cerevisiae gene, added by getModelFromHomology

45. elongase II (3-oxooctadecanoyl-CoA), EC 2.3.1.199
   malonyl-CoA + H+ + palmitoyl-CoA → CO2 + CoA + 3-oxooctadecanoyl-CoA  (endoplasmic reticulum membrane)
   Genes: YALI0B20196g
   Evidence: PMID 22345606
   Note: Reaction included due to bidirectional BLAST with S. cerevisiae gene, added by getModelFromHomology

46. B-ketoacyl-CoA reductase (3-hydroxyoctadecanoyl-CoA), EC 1.1.1.330
   H+ + 3-oxooctadecanoyl-CoA + NADPH → NADP(+) + 3-hydroxyoctadecanoyl-CoA  (endoplasmic reticulum membrane)
   Genes: YALI0A06787g
   Evidence: PMID 22345606
   Note: Reaction included due to orthology and bidirectional BLAST with S. cerevisiae gene, added by getModelFromHomology

47. B-hydroxyacyl-CoA dehydratase (trans-octadec-2-enoyl-CoA), EC 4.2.1.134
   3-hydroxyoctadecanoyl-CoA ⇌ H2O + trans-octadec-2-enoyl-CoA  (endoplasmic reticulum membrane)
   Genes: YALI0F11935g
   Evidence: PMID 22345606
   Note: Reaction included due to orthology with S. cerevisiae gene, added by getModelFromHomology

48. trans-2-enoyl-CoA reductase (n-C18:0CoA), EC 1.3.1.93
   H+ + NADPH + trans-octadec-2-enoyl-CoA → stearoyl-CoA + NADP(+)  (endoplasmic reticulum membrane)
   Genes: YALI0A04983g
   Evidence: PMID 22345606
   Note: Reaction included due to orthology with S. cerevisiae gene, added by getModelFromHomology

49. elongase II or III (3-oxoicosanoyl-CoA), EC 2.3.1.199
   malonyl-CoA + H+ + stearoyl-CoA → CO2 + CoA + 3-oxoicosanoyl-CoA  (endoplasmic reticulum membrane)
   Genes: YALI0B20196g
   Evidence: PMID 22345606
   Note: Reaction included due to orthology and bidirectional BLAST with S. cerevisiae gene, added by getModelFromHomology

50. B-ketoacyl-CoA reductase (3-hydroxyicosanoyl-CoA), EC 1.1.1.330
   H+ + 3-oxoicosanoyl-CoA + NADPH → NADP(+) + 3-hydroxyicosanoyl-CoA  (endoplasmic reticulum membrane)
   Genes: YALI0A06787g
   Evidence: PMID 22345606
   Note: Reaction included due to orthology and bidirectional BLAST with S. cerevisiae gene, added by getModelFromHomology

51. B-hydroxyacyl-CoA dehydratase (trans-icos-2-enoyl-CoA), EC 4.2.1.134
   3-hydroxyicosanoyl-CoA ⇌ H2O + trans-icos-2-enoyl-CoA  (endoplasmic reticulum membrane)
   Genes: YALI0F11935g
   Evidence: PMID 22345606
   Note: Reaction included due to orthology with S. cerevisiae gene, added by getModelFromHomology

52. trans-2-enoyl-CoA reductase (n-C20:0CoA), EC 1.3.1.93
   H+ + NADPH + trans-icos-2-enoyl-CoA → icosanoyl-CoA + NADP(+)  (endoplasmic reticulum membrane)
   Genes: YALI0A04983g
   Evidence: PMID 22345606
   Note: Reaction included due to orthology with S. cerevisiae gene, added by getModelFromHomology

53. elongase II or III (3-oxodocosanoyl-CoA), EC 2.3.1.199
   malonyl-CoA + H+ + icosanoyl-CoA → CO2 + CoA + 3-oxodocosanoyl-CoA  (endoplasmic reticulum membrane)
   Genes: YALI0B20196g
   Evidence: PMID 22345606
   Note: Reaction included due to orthology and bidirectional BLAST with S. cerevisiae gene, added by getModelFromHomology

54. B-ketoacyl-CoA reductase (3-hydroxydocosanoyl-CoA), EC 1.1.1.330
   H+ + 3-oxodocosanoyl-CoA + NADPH → NADP(+) + 3-hydroxydocosanoyl-CoA  (endoplasmic reticulum membrane)
   Genes: YALI0A06787g
   Evidence: PMID 22345606
   Note: Reaction included due to orthology and bidirectional BLAST with S. cerevisiae gene, added by getModelFromHomology

55. B-hydroxyacyl-CoA dehydratase (trans-docos-2-enoyl-CoA), EC 4.2.1.134
   3-hydroxydocosanoyl-CoA ⇌ H2O + trans-docos-2-enoyl-CoA  (endoplasmic reticulum membrane)
   Genes: YALI0F11935g
   Evidence: PMID 22345606
   Note: Reaction included due to orthology with S. cerevisiae gene, added by getModelFromHomology

56. trans-2-enoyl-CoA reductase (n-C22:0CoA), EC 1.3.1.93
   H+ + NADPH + trans-docos-2-enoyl-CoA → docosanoyl-CoA + NADP(+)  (endoplasmic reticulum membrane)
   Genes: YALI0A04983g
   Evidence: PMID 22345606
   Note: Reaction included due to orthology with S. cerevisiae gene, added by getModelFromHomology

57. elongase II or III (3-oxotetracosanoyl-CoA), EC 2.3.1.199
   malonyl-CoA + H+ + docosanoyl-CoA → CO2 + CoA + 3-oxotetracosanoyl-CoA  (endoplasmic reticulum membrane)
   Genes: YALI0B20196g
   Evidence: PMID 22345606
   Note: Reaction included due to orthology and bidirectional BLAST with S. cerevisiae gene, added by getModelFromHomology

58. B-ketoacyl-CoA reductase (3-hydroxytetracosanoyl-CoA), EC 1.1.1.330
   H+ + 3-oxotetracosanoyl-CoA + NADPH → NADP(+) + 3-hydroxytetracosanoyl-CoA  (endoplasmic reticulum membrane)
   Genes: YALI0A06787g
   Evidence: PMID 22345606
   Note: Reaction included due to orthology and bidirectional BLAST with S. cerevisiae gene, added by getModelFromHomology

59. B-hydroxyacyl-CoA dehydratase (trans-tetracos-2-enoyl-CoA), EC 4.2.1.134
   3-hydroxytetracosanoyl-CoA ⇌ H2O + trans-tetracos-2-enoyl-CoA  (endoplasmic reticulum membrane)
   Genes: YALI0F11935g
   Evidence: PMID 22345606
   Note: Reaction included due to orthology with S. cerevisiae gene, added by getModelFromHomology

60. trans-2-enoyl-CoA reductase (n-C24:0CoA), EC 1.3.1.93
   H+ + NADPH + trans-tetracos-2-enoyl-CoA → tetracosanoyl-CoA + NADP(+)  (endoplasmic reticulum membrane)
   Genes: YALI0A04983g
   Evidence: PMID 22345606
   Note: Reaction included due to orthology with S. cerevisiae gene, added by getModelFromHomology

61. elongase III (3-oxohexacosanoyl-CoA), EC 2.3.1.199
   malonyl-CoA + H+ + tetracosanoyl-CoA → CO2 + CoA + 3-oxohexacosanoyl-CoA  (endoplasmic reticulum membrane)
   Genes: YALI0B20196g
   Evidence: PMID 22345606
   Note: Reaction included due to orthology and bidirectional BLAST with S. cerevisiae gene, added by getModelFromHomology

62. B-ketoacyl-CoA reductase ((S)-3-hydroxyhexacosanoyl-CoA), EC 1.1.1.330
   H+ + 3-oxohexacosanoyl-CoA + NADPH → NADP(+) + (S)-3-hydroxyhexacosanoyl-CoA  (endoplasmic reticulum membrane)
   Genes: YALI0A06787g
   Evidence: PMID 22345606
   Note: Reaction included due to orthology and bidirectional BLAST with S. cerevisiae gene, added by getModelFromHomology

63. B-hydroxyacyl-CoA dehydratase (trans-hexacos-2-enoyl-CoA), EC 4.2.1.134
   (S)-3-hydroxyhexacosanoyl-CoA ⇌ H2O + trans-hexacos-2-enoyl-CoA  (endoplasmic reticulum membrane)
   Genes: YALI0F11935g
   Evidence: PMID 22345606
   Note: Reaction included due to orthology with S. cerevisiae gene, added by getModelFromHomology

64. trans-2-enoyl-CoA reductase (n-C26:0CoA), EC 1.3.1.93
   H+ + NADPH + trans-hexacos-2-enoyl-CoA → NADP(+) + hexacosanoyl-CoA  (endoplasmic reticulum membrane)
   Genes: YALI0A04983g
   Evidence: PMID 22345606
   Note: Reaction included due to orthology with S. cerevisiae gene, added by getModelFromHomology

65. stearoyl-CoA desaturase (n-C18:0CoA - n-C18:1CoA), ER membrane, EC 1.14.19.1
   H+ + stearoyl-CoA + oxygen + NADH → 2 H2O + NAD + oleoyl-CoA  (endoplasmic reticulum membrane)
   Genes: YALI0C05951g
   Evidence: PMID 22345606
   Note: Reaction included due to orthology and bidirectional BLAST with S. cerevisiae gene, added by getModelFromHomology

66. fatty-acid--CoA ligase (octadecenoate), ER membrane, EC 6.2.1.3
   CoA + ATP + oleate ⇌ oleoyl-CoA + AMP + diphosphate  (endoplasmic reticulum membrane)
   Genes: YALI0D17864g
   Evidence: PMID 22345606
   Note: Reaction included due to orthology and bidirectional BLAST with S. cerevisiae gene, added by getModelFromHomology

67. fatty-acid--CoA ligase (octadecanoate), ER membrane, EC 6.2.1.3
   CoA + ATP + stearate ⇌ stearoyl-CoA + AMP + diphosphate  (endoplasmic reticulum membrane)
   Genes: YALI0D17864g
   Evidence: PMID 22345606
   Note: Reaction included due to orthology and bidirectional BLAST with S. cerevisiae gene, added by getModelFromHomology

68. palmitoyl-CoA desaturase (n-C16:0CoA - n-C16:1CoA), ER membrane, EC 1.14.19.1
   H+ + palmitoyl-CoA + oxygen + NADH → 2 H2O + palmitoleoyl-CoA + NAD  (endoplasmic reticulum membrane)
   Genes: YALI0C05951g
   Evidence: PMID 22345606
   Note: Reaction included due to orthology and bidirectional BLAST with S. cerevisiae gene, added by getModelFromHomology

69. fatty-acid--CoA ligase (hexadecenoate), ER membrane, EC 6.2.1.3
   CoA + ATP + palmitoleate ⇌ palmitoleoyl-CoA + AMP + diphosphate  (endoplasmic reticulum membrane)
   Genes: YALI0D17864g
   Evidence: PMID 22345606
   Note: Reaction included due to orthology and bidirectional BLAST with S. cerevisiae gene, added by getModelFromHomology

70. fatty-acid--CoA ligase (hexadecanoate), ER membrane, EC 6.2.1.3
   CoA + ATP + palmitate ⇌ palmitoyl-CoA + AMP + diphosphate  (endoplasmic reticulum membrane)
   Genes: YALI0D17864g
   Evidence: PMID 22345606
   Note: Reaction included due to orthology and bidirectional BLAST with S. cerevisiae gene, added by getModelFromHomology

71. fatty-acid--CoA ligase (tetradecanoate), ER membrane, EC 6.2.1.3
   CoA + ATP + myristate ⇌ myristoyl-CoA + AMP + diphosphate  (endoplasmic reticulum membrane)
   Genes: YALI0D17864g
   Evidence: PMID 22345606
   Note: Reaction included due to orthology and bidirectional BLAST with S. cerevisiae gene, added by getModelFromHomology

72. fatty-acid--CoA ligase (dodecanoate), lipid particle, EC 6.2.1.3
   CoA + ATP + laurate ⇌ diphosphate + AMP + lauroyl-CoA  (lipid particle)
   Genes: YALI0D17864g
   Evidence: PMID 22345606
   Note: Reaction included due to orthology and bidirectional BLAST with S. cerevisiae gene, added by getModelFromHomology

73. fatty-acid--CoA ligase (tetradecanoate), lipid particle, EC 6.2.1.3
   CoA + ATP + myristate ⇌ diphosphate + AMP + myristoyl-CoA  (lipid particle)
   Genes: YALI0D17864g
   Evidence: PMID 22345606
   Note: Reaction included due to orthology and bidirectional BLAST with S. cerevisiae gene, added by getModelFromHomology

74. fatty-acid--CoA ligase (hexadecanoate), lipid particle, EC 6.2.1.3
   CoA + ATP + palmitate ⇌ diphosphate + AMP + palmitoyl-CoA  (lipid particle)
   Genes: YALI0D17864g
   Evidence: PMID 22345606
   Note: Reaction included due to orthology and bidirectional BLAST with S. cerevisiae gene, added by getModelFromHomology

75. fatty-acid--CoA ligase (hexadecenoate), lipid particle, EC 6.2.1.3
   CoA + ATP + palmitoleate ⇌ diphosphate + AMP + palmitoleoyl-CoA  (lipid particle)
   Genes: YALI0D17864g
   Evidence: PMID 22345606
   Note: Reaction included due to orthology and bidirectional BLAST with S. cerevisiae gene, added by getModelFromHomology

76. fatty-acid--CoA ligase (octadecanoate), lipid particle, EC 6.2.1.3
   CoA + ATP + stearate ⇌ diphosphate + AMP + stearoyl-CoA  (lipid particle)
   Genes: YALI0D17864g
   Evidence: PMID 22345606
   Note: Reaction included due to orthology and bidirectional BLAST with S. cerevisiae gene, added by getModelFromHomology

77. fatty-acid--CoA ligase (octadecenoate), lipid particle, EC 6.2.1.3
   CoA + ATP + oleate ⇌ diphosphate + AMP + oleoyl-CoA  (lipid particle)
   Genes: YALI0D17864g
   Evidence: PMID 22345606
   Note: Reaction included due to orthology and bidirectional BLAST with S. cerevisiae gene, added by getModelFromHomology

78. fatty-acid--CoA ligase (arachidate), cell envelope, EC 6.2.1.3
   ATP + CoA + arachidate ⇌ AMP + diphosphate + icosanoyl-CoA  (cell envelope)
   Genes: YALI0D17864g
   Evidence: PMID 22345606
   Note: Reaction included due to orthology and bidirectional BLAST with S. cerevisiae gene, added by getModelFromHomology

79. fatty-acid--CoA ligase (behenate), cell envelope, EC 6.2.1.3
   ATP + CoA + behenate ⇌ AMP + diphosphate + docosanoyl-CoA  (cell envelope)
   Genes: YALI0D17864g
   Evidence: PMID 22345606
   Note: Reaction included due to orthology and bidirectional BLAST with S. cerevisiae gene, added by getModelFromHomology

80. fatty-acid--CoA ligase (lignoceric acid), cell envelope, EC 6.2.1.3
   ATP + CoA + lignoceric acid ⇌ AMP + diphosphate + tetracosanoyl-CoA  (cell envelope)
   Genes: YALI0D17864g
   Evidence: PMID 22345606
   Note: Reaction included due to orthology and bidirectional BLAST with S. cerevisiae gene, added by getModelFromHomology

81. fatty-acid--CoA ligase (cerotic acid), cell envelope, EC 6.2.1.3
   ATP + CoA + cerotic acid ⇌ AMP + diphosphate + hexacosanoyl-CoA  (cell envelope)
   Genes: YALI0D17864g
   Evidence: PMID 22345606
   Note: Reaction included due to orthology and bidirectional BLAST with S. cerevisiae gene, added by getModelFromHomology

82. acyl-CoA oxidase (palmitoleoyl-CoA), EC 1.3.3.6
   oxygen + palmitoleoyl-CoA → hydrogen peroxide + trans-2,cis-9-hexadecadienoyl-CoA  (peroxisome)
   Genes: YALI0E32835g or YALI0E06567g or YALI0D24750g or YALI0C23859g or YALI0E27654g or YALI0F10857g
   Evidence: PMID 12697341
   Note: POX2, POX4, POX5

83. acyl-CoA oxidase (oleoyl-CoA), EC 1.3.3.6
   oleoyl-CoA + oxygen → hydrogen peroxide + trans-2,cis-9-octadecadienoyl-CoA  (peroxisome)
   Genes: YALI0E32835g or YALI0E06567g or YALI0D24750g or YALI0C23859g or YALI0E27654g or YALI0F10857g
   Evidence: PMID 12697341
   Note: POX2, POX4, POX5

84. acetyl-CoA C-acyltransferase (acetyl-CoA), EC 2.3.1.16
   CoA + acetoacetyl-CoA → 2 acetyl-CoA  (peroxisome)
   Genes: YALI0E18568g
   Evidence: PMID 12697341
   Note: Reaction included due to orthology and bidirectional BLAST with S. cerevisiae gene, added by getModelFromHomology

85. acetyl-CoA C-acyltransferase (butanoyl-CoA), EC 2.3.1.16
   CoA + 3-oxohexanoyl-CoA → acetyl-CoA + butanoyl-CoA  (peroxisome)
   Genes: YALI0E18568g
   Evidence: PMID 12697341
   Note: Reaction included due to orthology and bidirectional BLAST with S. cerevisiae gene, added by getModelFromHomology

86. acyl-CoA oxidase (butanoyl-CoA), EC 1.3.3.6
   oxygen + butanoyl-CoA → hydrogen peroxide + trans-but-2-enoyl-CoA  (peroxisome)
   Genes: YALI0D24750g or YALI0D27654g or YALI0C23859g
   Evidence: PMID 12697341
   Note: POX3, POX4, POX5

87. acetyl-CoA C-acyltransferase (hexanoyl-CoA), EC 2.3.1.16
   CoA + 3-oxooctanoyl-CoA → acetyl-CoA + hexanoyl-CoA  (peroxisome)
   Genes: YALI0E18568g
   Evidence: PMID 12697341
   Note: Reaction included due to orthology and bidirectional BLAST with S. cerevisiae gene, added by getModelFromHomology

88. acyl-CoA oxidase (hexanoyl-CoA), EC 1.3.3.6
   oxygen + hexanoyl-CoA → hydrogen peroxide + trans-hex-2-enoyl-CoA  (peroxisome)
   Genes: YALI0D24750g or YALI0D27654g or YALI0C23859g
   Evidence: PMID 12697341
   Note: POX3, POX4, POX5

89. acetyl-CoA C-acyltransferase (stearoyl-CoA), EC 2.3.1.16
   CoA + 3-oxoicosanoyl-CoA → acetyl-CoA + stearoyl-CoA  (peroxisome)
   Genes: YALI0E18568g
   Evidence: PMID 12697341
   Note: Reaction included due to orthology and bidirectional BLAST with S. cerevisiae gene, added by getModelFromHomology

90. acyl-CoA oxidase (octadecanoyl-CoA), EC 1.3.3.6
   oxygen + stearoyl-CoA → hydrogen peroxide + trans-octadec-2-enoyl-CoA  (peroxisome)
   Genes: YALI0D24750g

91. acetyl-CoA C-acyltransferase (icosanoyl-CoA), EC 2.3.1.16
   CoA + 3-oxodocosanoyl-CoA → acetyl-CoA + icosanoyl-CoA  (peroxisome)
   Genes: YALI0E18568g
   Evidence: PMID 12697341
   Note: Reaction included due to orthology and bidirectional BLAST with S. cerevisiae gene, added by getModelFromHomology

92. acyl-CoA oxidase (icosanoyl-CoA), EC 1.3.3.6
   oxygen + icosanoyl-CoA → hydrogen peroxide + trans-icos-2-enoyl-CoA  (peroxisome)
   Genes: YALI0E32835g or YALI0E06567g or YALI0D24750g or YALI0C23859g or YALI0E27654g or YALI0F10857g
   Evidence: PMID 12697341
   Note: POX2, POX4, POX5

93. acetyl-CoA C-acyltransferase (docosanoyl-CoA), EC 2.3.1.16
   CoA + 3-oxotetracosanoyl-CoA → acetyl-CoA + docosanoyl-CoA  (peroxisome)
   Genes: YALI0E18568g
   Evidence: PMID 12697341
   Note: Reaction included due to orthology and bidirectional BLAST with S. cerevisiae gene, added by getModelFromHomology

94. acyl-CoA oxidase (docosanoyl-CoA), EC 1.3.3.6
   oxygen + docosanoyl-CoA → hydrogen peroxide + trans-docos-2-enoyl-CoA  (peroxisome)
   Genes: YALI0E32835g or YALI0E06567g or YALI0D24750g or YALI0C23859g or YALI0E27654g or YALI0F10857g
   Evidence: PMID 12697341
   Note: POX2, POX4, POX5

95. acetyl-CoA C-acyltransferase (cis-tetradec-7-enoyl-CoA), EC 2.3.1.16
   CoA + 3-oxo-cis-hexadec-9-enoyl-CoA → acetyl-CoA + cis-tetradec-7-enoyl-CoA  (peroxisome)
   Genes: YALI0E18568g
   Evidence: PMID 12697341
   Note: Reaction included due to orthology and bidirectional BLAST with S. cerevisiae gene, added by getModelFromHomology

96. acyl-CoA oxidase (cis-tetradec-7-enoyl-CoA), EC 1.3.3.6
   oxygen + cis-tetradec-7-enoyl-CoA → hydrogen peroxide + trans-2,cis-7-tetradecadienoyl-CoA  (peroxisome)
   Genes: YALI0E32835g or YALI0E06567g or YALI0D24750g or YALI0C23859g or YALI0E27654g or YALI0F10857g
   Evidence: PMID 12697341
   Note: POX2, POX4, POX5

97. acetyl-CoA C-acyltransferase (cis-dodec-5-enoyl-CoA), EC 2.3.1.16
   CoA + 3-oxo-cis-tetradec-7-enoyl-CoA → acetyl-CoA + cis-dodec-5-enoyl-CoA  (peroxisome)
   Genes: YALI0E18568g
   Evidence: PMID 12697341
   Note: Reaction included due to orthology and bidirectional BLAST with S. cerevisiae gene, added by getModelFromHomology

98. acyl-CoA oxidase (cis-dodec-5-enoyl-CoA), EC 1.3.3.6
   oxygen + cis-dodec-5-enoyl-CoA → hydrogen peroxide + trans-2,cis-5-dodecadienoyl-CoA  (peroxisome)
   Genes: YALI0E32835g or YALI0E06567g or YALI0D24750g or YALI0C23859g or YALI0E27654g or YALI0F10857g
   Evidence: PMID 12697341
   Note: POX2, POX4, POX5

99. acetyl-CoA C-acyltransferase (cis-dec-3-enoyl-CoA), EC 2.3.1.16
   CoA + 3-oxo-cis-dodec-5-enoyl-CoA → acetyl-CoA + cis-dec-3-enoyl-CoA  (peroxisome)
   Genes: YALI0E18568g
   Evidence: PMID 12697341
   Note: Reaction included due to orthology and bidirectional BLAST with S. cerevisiae gene, added by getModelFromHomology

100. acetyl-CoA C-acyltransferase (cis-hexadec-7-enoyl-CoA), EC 2.3.1.16
   CoA + 3-oxo-cis-octadec-9-enoyl-CoA → acetyl-CoA + cis-hexadec-7-enoyl-CoA  (peroxisome)
   Genes: YALI0E18568g
   Evidence: PMID 12697341
   Note: Reaction included due to orthology and bidirectional BLAST with S. cerevisiae gene, added by getModelFromHomology

101. acyl-CoA oxidase (cis-hexadec-7-enoyl-CoA), EC 1.3.3.6
   oxygen + cis-hexadec-7-enoyl-CoA → hydrogen peroxide + trans-2,cis-7-hexadecadienoyl-CoA  (peroxisome)
   Genes: YALI0E32835g or YALI0E06567g or YALI0D24750g or YALI0C23859g or YALI0E27654g or YALI0F10857g
   Evidence: PMID 12697341
   Note: POX2, POX4, POX5

102. acetyl-CoA C-acyltransferase (cis-tetradec-5-enoyl-CoA), EC 2.3.1.16
   CoA + 3-oxo-cis-hexadec-7-enoyl-CoA → acetyl-CoA + cis-tetradec-5-enoyl-CoA  (peroxisome)
   Genes: YALI0E18568g
   Evidence: PMID 12697341
   Note: Reaction included due to orthology and bidirectional BLAST with S. cerevisiae gene, added by getModelFromHomology

103. acyl-CoA oxidase (cis-tetradec-5-enoyl-CoA), EC 1.3.3.6
   oxygen + cis-tetradec-5-enoyl-CoA → hydrogen peroxide + trans-2,cis-5-tetradecadienoyl-CoA  (peroxisome)
   Genes: YALI0E32835g or YALI0E06567g or YALI0D24750g or YALI0C23859g or YALI0E27654g or YALI0F10857g
   Evidence: PMID 12697341
   Note: POX2, POX4, POX5

104. acetyl-CoA C-acyltransferase (cis-dodec-3-enoyl-CoA), EC 2.3.1.16
   CoA + 3-oxo-cis-tetradec-5-enoyl-CoA → acetyl-CoA + cis-dodec-3-enoyl-CoA  (peroxisome)
   Genes: YALI0E18568g
   Evidence: PMID 12697341
   Note: Reaction included due to orthology and bidirectional BLAST with S. cerevisiae gene, added by getModelFromHomology

105. fatty-acid--CoA ligase (butyrate), EC 6.2.1.3
   ATP + CoA + butyrate → AMP + butanoyl-CoA + diphosphate  (peroxisome)
   Genes: YALI0E16016g
   Note: Reaction curated by previous model reconstruction (iNL895, iYL619_PCP, etc.)

106. peroxisomal acyl-CoA thioesterase (18:2), EC 3.1.2.2
   H2O + linoleoyl-CoA → CoA + H+ + linoleate  (peroxisome)
   Genes: YALI0F14729g
   Note: Manual curation from iYali4

Genes: YALI0E18568g, YALI0B08536g, YALI0E11099g, YALI0C11407g, YALI0E30591g, YALI0D24750g, YALI0C23859g, YALI0E06567g, YALI0E27654g, YALI0E32835g, YALI0F10857g, YALI0E15378g, YALI0F22121g, YALI0E16016g, YALI0F30679g, YALI0A19096g, YALI0C19624g, YALI0D14850g, YALI0D24629g, YALI0F29975g, YALI0E18590g, YALI0B15059g, YALI0B19382g, YALI0C19965g, YALI0D05929g, YALI0B20196g, YALI0A06787g, YALI0F11935g, YALI0A04983g, YALI0C05951g, YALI0D17864g, YALI0D27654g, YALI0F14729g

Subsystem: Fatty acid metabolism